One subsystem of SRR9220014.asm1 (Gibbons-Lab/2021_microbiome_course_data), a genome-scale metabolic model of an organism or community that the file does not name: 207 reactions and 255 genes.
The model file names no subsystems; reactions are grouped by the subsystem or pathway that their identifiers have in BiGG, VMH, KEGG or MetaCyc, so a group may be only a fragment of its pathway.

1. S-Propane-1,2-diol facilitated transport
   (S)-Propane-1,2-diol [extracellular space] <-> (S)-Propane-1,2-diol [cytosol]
   Genes: k141_811_58

2. Lacaldehyde reductase (S-propane-1,2-diol forming), EC 1.1.1.77
   H+ + L-Lactaldehyde + NADH <-> (S)-Propane-1,2-diol + NAD+  (cytosol)
   Genes: k141_1450_104 or k141_1971_145 or k141_2357_134

3. 1,3-propanediol dehydrogenase
   3-Hydroxypropanal + H+ + NADPH <-> 1,3-Propanediol + NADP+  (cytosol)
   Genes: k141_1971_401

4. 2-dehydro-D-gluconate reductase (NADH)
   2-Dehydro-D-gluconate + H+ + NADH -> D-Gluconate + NAD+  (cytosol)
   Genes: k141_1450_141

5. 5-keto-D-gluconate 5-reductase
   D-Gluconate + NAD+ <-> 5-Dehydro-D-gluconate + H+ + NADH  (cytosol)
   Genes: k141_1971_118 or k141_1971_186

6. 5-dehydro-D-gluconate reductase, EC 1.1.1.69
   5-Dehydro-D-gluconate + H+ + NADPH -> D-Gluconate + NADP+  (cytosol)
   Genes: k141_1971_118

7. Gluconokinase, EC 2.7.1.12
   ATP + D-Gluconate -> 6-Phospho-D-gluconate + ADP + H+  (cytosol)
   Genes: k141_1450_130 or k141_1971_120 or k141_270_97

8. Phosphogluconate phosphatase
   6-Phospho-D-gluconate + H2O -> D-Gluconate + Phosphate  (cytosol)
   Genes: k141_1971_36 or k141_2036_42

9. L-idonate 5-dehydrogenase, EC 1.1.1.264, 1.1.1.366
   5-Dehydro-D-gluconate + H+ + NADH <-> L-Idonate + NAD+  (cytosol)

10. 2-dehydro-D-gluconate reductase (NADPH), EC 1.1.1.215
   2-Dehydro-D-gluconate + H+ + NADPH -> D-Gluconate + NADP+  (cytosol)
   Genes: k141_1450_141

11. 2hh24dd hydratase
   2-Hydroxyhepta-2-4-dienedioate + H2O -> 2,4-Dihydroxyhept-2-enedioate  (cytosol)
   Genes: k141_2383_121

12. 2,4-dihydroxyhept-2-ene-1,7-dioic acid aldolase, EC 4.1.2.52
   2,4-Dihydroxyhept-2-enedioate -> Pyruvate + Succinic semialdehyde  (cytosol)
   Genes: k141_2383_120 or (k141_1622_3 and k141_2383_120)

13. 2-dehydro-3-deoxy-6-phosphogalactonate aldolase, EC 4.1.2.21, 4.1.2.55
   2-Dehydro-3-deoxy-D-galactonate 6-phosphate <-> Glyceraldehyde 3-phosphate + Pyruvate  (cytosol)
   Genes: k141_2036_64

14. Glyceraldehyde-3-phosphate phosphatase
   Glyceraldehyde 3-phosphate + H2O -> D-Glyceraldehyde + Phosphate  (cytosol)
   Genes: k141_629_243

15. Alcohol dehydrogenase (glycerol), EC 1.1.1.21, 1.1.1.72
   D-Glyceraldehyde + H+ + NADH <-> Glycerol + NAD+  (cytosol)
   Genes: k141_1188_284 or k141_1450_104 or k141_1450_105 or k141_1574_76 or k141_1709_20 or k141_1971_401 or k141_2357_134 or k141_98_16

16. Glycerol dehydrogenase, EC 1.1.1.6
   Glycerol + NAD+ -> Dihydroxyacetone + H+ + NADH  (cytosol)
   Genes: k141_811_80 or k141_827_131

17. Dihydroxyacetone phosphotransferase, EC 2.7.1.121
   Dihydroxyacetone + Phosphoenolpyruvate -> Dihydroxyacetone phosphate + Pyruvate  (cytosol)
   Genes: (k141_1574_35 and k141_1574_36) or (k141_1188_142 and k141_1574_35 and k141_1574_36) or (k141_1188_141 and k141_1188_142 and k141_1574_34 and k141_1574_35 and k141_1574_36)

18. Alkaline phosphatase, EC 3.1.3.1, 3.1.3.2
   Dihydroxyacetone phosphate + H2O -> Dihydroxyacetone + Phosphate  (cytosol)
   Genes: k141_1193_3 or k141_1971_36 or k141_2357_113

19. L-fuculose 1-phosphate aldolase, EC 4.1.2.17
   L-Fuculose 1-phosphate <-> Dihydroxyacetone phosphate + L-Lactaldehyde  (cytosol)
   Genes: k141_1971_146 or k141_850_192

20. Glycerol-3-phosphate dehydrogenase (NADP), EC 1.1.1.94
   Glycerol 3-phosphate + NADP+ <-> Dihydroxyacetone phosphate + H+ + NADPH  (cytosol)
   Genes: k141_1450_86

21. Rhamnulose-1-phosphate aldolase, EC 4.1.2.19
   L-Rhamnulose 1-phosphate <-> Dihydroxyacetone phosphate + L-Lactaldehyde  (cytosol)
   Genes: k141_811_33 or k141_811_35

22. Tagatose-bisphosphate aldolase, EC 4.1.2.40
   D-Tagatose 1,6-biphosphate <-> Dihydroxyacetone phosphate + Glyceraldehyde 3-phosphate  (cytosol)
   Genes: k141_1709_126 or (k141_1622_157 and k141_1622_158) or (k141_1709_126 and k141_1709_133)

23. Lactaldehyde dehydrogenase, EC 1.2.1.22
   H2O + L-Lactaldehyde + NAD+ -> 2 H+ + L-Lactate + NADH  (cytosol)
   Genes: k141_1188_189 or k141_1450_105 or k141_1574_142 or k141_1974_48 or k141_641_40

24. Lacaldehyde reductase (S-propane-1,2-diol forming)
   H+ + L-Lactaldehyde + NADPH -> (S)-Propane-1,2-diol + NADP+  (cytosol)
   Genes: k141_641_27

25. Methylisocitrate lyase, EC 4.1.3.30
   Methylisocitrate <-> Pyruvate + Succinate  (cytosol)
   Genes: k141_641_21 or k141_850_4

26. 3-oxoacid CoA-transferase (Succinyl-CoA: 3-methylbutanoate)
   3-Methylbutanoic acid + Succinyl-CoA <-> Isovaleryl-CoA + Succinate  (cytosol)
   Genes: k141_1971_280

27. 3-Methylbutanoyl-CoA:(acceptor) 2,3-oxidoreductase, EC 1.3.8.4, 1.3.8.7, 1.3.99.10
   FAD + Isovaleryl-CoA <-> 3-Methylbut-2-enoyl-CoA + FADH2  (cytosol)
   Genes: k141_2383_216

28. Propanoyl-CoA: succinate CoA-transferase, EC 2.8.3.1
   Propanoyl-CoA + Succinate -> Propionate (n-C3:0) + Succinyl-CoA  (cytosol)
   Genes: k141_1971_280

29. Acetate-CoA ligase (ADP-forming), EC 6.2.1.13
   ATP + CoA + Propionate (n-C3:0) -> ADP + Phosphate + Propanoyl-CoA  (cytosol)
   Genes: k141_641_18 or k141_850_64

30. 2-methylcitrate synthase, EC 2.3.3.5
   H2O + Oxaloacetate + Propanoyl-CoA -> 2-Methylcitrate + CoA + H+  (cytosol)
   Genes: k141_641_20

31. 2-methylcitrate dehydratase, EC 4.2.1.79
   2-Methylcitrate -> Cis-2-Methylaconitate + H2O  (cytosol)
   Genes: k141_641_19

32. 2-methylisocitrate dehydratase, EC 4.2.1.99
   Cis-2-Methylaconitate + H2O <-> Methylisocitrate  (cytosol)
   Genes: k141_1574_117 or k141_2383_291 or k141_705_23

33. Propanoyl-CoA:NADP+ 2-oxidoreductase, EC 1.3.1.-, 1.3.1.84
   NADP+ + Propanoyl-CoA <-> H+ + NADPH + Propenoyl-CoA  (cytosol)
   Genes: k141_1709_20

34. Phosphate acetyltransferase, EC 2.3.1.222, 2.3.1.8
   Phosphate + Propanoyl-CoA -> CoA + Propanoyl phosphate  (cytosol)
   Genes: k141_1188_197 or k141_1188_47

35. Propionate kinase, EC 2.7.2.15
   ADP + Propanoyl phosphate <-> ATP + Propionate (n-C3:0)  (cytosol)
   Genes: k141_1188_46 or k141_1971_501 or k141_629_74

36. Methylmalonyl-CoA mutase
   Succinyl-CoA -> (S)-Methylmalonyl-CoA  (cytosol)
   Genes: k141_1971_277

37. Methylmalonyl-CoA decarboxylase, EC 4.1.1.41, 4.1.1.9
   H+ + (S)-Methylmalonyl-CoA -> CO2 + Propanoyl-CoA  (cytosol)
   Genes: k141_1971_279

38. Methylmalonyl-CoA epimerase, EC 5.1.99.1
   (R)-Methylmalonyl-CoA <-> (S)-Methylmalonyl-CoA  (cytosol)

39. Methylmalonyl-CoA mutase, EC 5.4.99.2
   Succinyl-CoA -> (R)-Methylmalonyl-CoA  (cytosol)
   Genes: k141_1971_277 or (k141_1971_277 and k141_2437_1)

40. Glycerol kinase, EC 2.7.1.30
   ATP + Glycerol -> ADP + Glycerol 3-phosphate + H+  (cytosol)
   Genes: k141_1971_120 or k141_1971_149 or k141_811_57

41. Glycerol-3-phosphatase, EC 3.1.3.2, 3.1.3.21
   Glycerol 3-phosphate + H2O -> Glycerol + Phosphate  (cytosol)
   Genes: k141_1188_43 or k141_827_68 or k141_928_67

42. 3-hydroxycinnamate hydroxylase, EC 1.14.13.127
   3-hydroxycinnamic acid + H+ + NADH + O2 -> 2,3-dihydroxicinnamic acid + H2O + NAD+  (cytosol)
   Genes: k141_641_6

43. 2,3-dihydroxycinnamate 1,2-dioxygenase, EC 1.13.11.16
   2,3-dihydroxicinnamic acid + O2 -> H+ + 2-hydroxy-6-ketononatrienedioate  (cytosol)
   Genes: k141_641_5

44. 2-hydroxy-6-ketononotrienedioate hydrolase, EC 3.7.1.14
   H2O + 2-hydroxy-6-ketononatrienedioate -> Fumarate + H+ + 2-Oxopent-4-enoate  (cytosol)
   Genes: k141_641_4

45. 2-oxopent-4-enoate hydratase, EC 4.2.1.80
   H2O + 2-Oxopent-4-enoate -> 4-Hydroxy-2-oxopentanoate  (cytosol)
   Genes: k141_2383_121 or k141_641_3

46. 4-hydroxy-2-oxopentanoate aldolase, EC 4.1.2.n4, 4.1.3.39
   4-Hydroxy-2-oxopentanoate -> Acetaldehyde + Pyruvate  (cytosol)
   Genes: k141_641_1

47. Aldehyde dehydrogenase (acetaldehyde, NAD), EC 1.2.1.3, 1.2.1.5
   Acetaldehyde + H2O + NAD+ -> Acetate + 2 H+ + NADH  (cytosol)
   Genes: k141_1188_189 or k141_1450_105 or k141_1574_142 or k141_1971_6 or k141_629_224 or k141_641_40

48. Aldehyde dehydrogenase (acetaldehyde, NADP), EC 1.2.1.-, 1.2.1.4, 1.2.1.5
   Acetaldehyde + H2O + NADP+ -> Acetate + 2 H+ + NADPH  (cytosol)
   Genes: k141_1188_189 or k141_1450_105 or k141_1971_395 or k141_1971_401 or k141_2189_8 or k141_2383_31 or k141_641_40

49. 3-(3-hydroxy-phenyl)propionate hydroxylase, EC 1.14.13.127
   3-(3-hydroxy-phenyl)propionate + H+ + NADH + O2 -> 3-(2,3-Dihydroxyphenyl)propanoate + H2O + NAD+  (cytosol)
   Genes: k141_641_6

50. 2,3-dihydroxypheylpropionate 1,2-dioxygenase, EC 1.13.11.16
   3-(2,3-Dihydroxyphenyl)propanoate + O2 -> H+ + 2-Hydroxy-6-oxonona-2,4-diene-1,9-dioate  (cytosol)
   Genes: k141_641_5

51. 2-hydroxy-6-ketonona-2,4-dienedioic acid hydrolase, EC 3.7.1.14
   H2O + 2-Hydroxy-6-oxonona-2,4-diene-1,9-dioate -> H+ + 2-Oxopent-4-enoate + Succinate  (cytosol)
   Genes: k141_641_4

52. Alpha-amylase
   1,4-alpha-D-glucan -> Maltohexaose  (cytosol)
   Genes: k141_629_48

53. Amylomaltase (maltohexaose), EC 2.4.1.25
   Maltose + Maltohexaose -> D-Glucose + Maltoheptaose  (cytosol)
   Genes: k141_270_122

54. Xylose isomerase, EC 5.3.1.5
   D-Glucose <-> D-Fructose  (cytosol)
   Genes: k141_1450_129

55. Hexokinase (D-fructose:ATP), EC 2.7.1.1, 2.7.1.4
   ATP + D-Fructose -> ADP + D-Fructose 6-phosphate + H+  (cytosol)
   Genes: k141_1188_98 or k141_1450_174 or k141_1622_84 or k141_2357_102

56. Allulose 6-phosphate epimerase, EC 5.1.3.-
   Allulose 6-phosphate <-> D-Fructose 6-phosphate  (cytosol)
   Genes: k141_850_82

57. D-fructose 6-phosphate phosphatase
   D-Fructose 6-phosphate + H2O -> D-Fructose + Phosphate  (cytosol)
   Genes: k141_1188_43 or k141_1756_23 or k141_1971_36 or k141_2036_60 or k141_928_67

58. Mannitol-1-phosphate 5-dehydrogenase, EC 1.1.1.17
   D-Mannitol 1-phosphate + NAD+ <-> D-Fructose 6-phosphate + H+ + NADH  (cytosol)
   Genes: k141_1450_97

59. Mannose-6-phosphate isomerase, EC 5.3.1.8
   D-Mannose 6-phosphate <-> D-Fructose 6-phosphate  (cytosol)
   Genes: k141_1622_200 or k141_1622_210 or k141_629_357

60. Sorbitol-6-phosphate dehydrogenase, EC 1.1.1.140
   NAD+ + D-Sorbitol 6-phosphate <-> D-Fructose 6-phosphate + H+ + NADH  (cytosol)
   Genes: k141_1971_48

61. Maltodextrin glucosidase (maltoheptaose), EC 3.2.1.20
   H2O + Maltoheptaose -> D-Glucose + Maltohexaose  (cytosol)
   Genes: k141_2357_94 or k141_2383_9 or k141_928_71

62. Maltodextrin glucosidase (maltohexaose), EC 3.2.1.20
   H2O + Maltohexaose -> D-Glucose + Maltopentaose  (cytosol)
   Genes: k141_2357_94 or k141_2383_9 or k141_928_71

63. Amylomaltase (maltopentaose), EC 2.4.1.25
   Maltose + Maltopentaose -> D-Glucose + Maltohexaose  (cytosol)
   Genes: k141_270_122

64. Maltodextrin phosphorylase (maltohexaose), EC 2.4.1.1
   Maltohexaose + Phosphate <-> D-Glucose 1-phosphate + Maltopentaose  (cytosol)
   Genes: k141_270_121

65. Maltodextrin phosphorylase (maltopentaose), EC 2.4.1.1
   Maltopentaose + Phosphate <-> D-Glucose 1-phosphate + Maltotetraose  (cytosol)
   Genes: k141_270_121

66. Maltodextrin phosphorylase (maltoheptaose), EC 2.4.1.1
   Maltoheptaose + Phosphate <-> D-Glucose 1-phosphate + Maltohexaose  (cytosol)
   Genes: k141_270_121

67. Phosphoglucomutase, EC 5.4.2.2, 5.4.2.5, 5.4.2.8
   D-Glucose 1-phosphate <-> D-Glucose 6-phosphate  (cytosol)
   Genes: k141_1450_82 or k141_1622_201 or k141_1709_91 or k141_1971_36 or k141_2036_42 or k141_2294_1 or k141_527_1 or k141_827_54

68. Alpha,alpha-trehalose-phosphate synthase (UDP-forming), EC 2.4.1.15
   D-Glucose 6-phosphate + UDPglucose -> H+ + Alpha,alpha'-Trehalose 6-phosphate + UDP  (cytosol)
   Genes: k141_629_75

69. Trehalose-6-phosphate hydrolase, EC 3.2.1.122, 3.2.1.93
   H2O + Alpha,alpha'-Trehalose 6-phosphate -> D-Glucose 6-phosphate + D-Glucose  (cytosol)
   Genes: k141_2383_9

70. Trehalose-phosphatase, EC 3.1.3.12
   H2O + Alpha,alpha'-Trehalose 6-phosphate -> Phosphate + Trehalose  (cytosol)
   Genes: k141_1971_501 or k141_629_74 or k141_629_75

71. Maltose trehalose isomerase, EC 5.4.99.16
   Trehalose <-> Maltose  (cytosol)
   Genes: k141_2383_9

72. Amylomaltase (maltotriose), EC 2.4.1.25
   Maltose + Maltotriose -> D-Glucose + Maltotetraose  (cytosol)
   Genes: k141_270_122

73. Amylomaltase (maltotetraose), EC 2.4.1.25
   Maltose + Maltotetraose -> D-Glucose + Maltopentaose  (cytosol)
   Genes: k141_270_122

74. Maltodextrin glucosidase (maltopentaose), EC 3.2.1.20, 3.2.1.74
   H2O + Maltopentaose -> D-Glucose + Maltotetraose  (cytosol)
   Genes: k141_2357_94 or k141_2383_9 or k141_928_71

75. Maltodextrin glucosidase (maltotetraose)
   H2O + Maltotetraose -> D-Glucose + Maltotriose  (cytosol)
   Genes: k141_2357_94 or k141_2383_9 or k141_928_71

76. Maltodextrin glucosidase (maltotriose), EC 3.2.1.20
   H2O + Maltotriose -> D-Glucose + Maltose  (cytosol)
   Genes: k141_2357_94 or k141_2383_9 or k141_811_8 or k141_928_71

77. Alpha,alpha-trehalase, EC 3.2.1.28
   H2O + Trehalose -> 2 D-Glucose  (cytosol)
   Genes: k141_1450_181 or k141_1574_33

78. UDPglucose--hexose-1-phosphate uridylyltransferase, EC 2.7.7.12
   Alpha-D-Galactose 1-phosphate + UDPglucose <-> D-Glucose 1-phosphate + UDPgalactose  (cytosol)
   Genes: k141_705_10

79. UDPglucose 4-epimerase, EC 5.1.3.2
   UDPglucose <-> UDPgalactose  (cytosol)
   Genes: k141_291_1 or k141_299_2 or k141_705_11 or k141_744_10 or k141_869_2 or k141_996_2

80. Alpha-amylase (periplasm)
   1,4-alpha-D-glucan -> Maltohexaose  (periplasm)
   Genes: k141_1450_123

81. Arbutin 6-phosphate glucohydrolase, EC 3.2.1.86
   Arbutin 6-phosphate + H2O -> D-Glucose 6-phosphate + Hydroquinone  (cytosol)
   Genes: k141_1971_260 or k141_1971_59 or k141_629_236 or (k141_1971_260 and k141_629_236)

82. N-acetylmuramate 6-phosphate hydrolase, EC 4.2.1.126
   N-acetylmuramate 6-phosphate + H2O -> N-Acetyl-D-glucosamine 6-phosphate + D-Lactate  (cytosol)
   Genes: k141_1188_153

83. N-acetylglucosamine-6-phosphate deacetylase, EC 3.5.1.25
   N-Acetyl-D-glucosamine 6-phosphate + H2O -> Acetate + D-Glucosamine 6-phosphate  (cytosol)
   Genes: k141_1709_128 or k141_827_66

84. Glucosamine-6-phosphate deaminase, EC 3.5.99.6
   D-Glucosamine 6-phosphate + H2O -> D-Fructose 6-phosphate + Ammonium  (cytosol)
   Genes: k141_1709_122 or k141_827_65

85. N-acetylmannosamine 6-phosphate epimerase, EC 5.1.3.9
   N-Acetyl-D-mannosamine 6-phosphate <-> N-Acetyl-D-glucosamine 6-phosphate  (cytosol)
   Genes: k141_1709_49

86. N-Acetylneuraminate lyase, EC 4.1.3.3
   N-Acetylneuraminate -> N-Acetyl-D-mannosamine + Pyruvate  (cytosol)
   Genes: k141_1709_47

87. N-acetyl-D-mannosamine kinase, EC 2.7.1.60
   N-Acetyl-D-mannosamine + ATP -> N-Acetyl-D-mannosamine 6-phosphate + ADP + H+  (cytosol)
   Genes: k141_1709_50

88. Adenosine hydrolase, EC 3.2.2.1, 3.2.2.7, 3.2.2.8
   Adenosine + H2O -> Adenine + D-Ribose  (cytosol)
   Genes: k141_1622_88 or k141_2383_206 or k141_827_81

89. Ribokinase, EC 2.7.1.15
   ATP + D-Ribose -> ADP + H+ + Alpha-D-Ribose 5-phosphate  (cytosol)
   Genes: k141_2036_5 or k141_706_6 or k141_811_14

90. Phosphopentomutase, EC 5.4.2.2, 5.4.2.7
   Alpha-D-Ribose 1-phosphate <-> Alpha-D-Ribose 5-phosphate  (cytosol)
   Genes: k141_1622_201 or k141_1709_91 or k141_2383_154 or k141_270_159 or k141_527_1

91. Ribose 5-phosphate phosphatase
   H2O + Alpha-D-Ribose 5-phosphate -> Phosphate + D-Ribose  (cytosol)
   Genes: k141_1188_43 or k141_1971_36 or k141_2036_60 or k141_827_68 or k141_928_67

92. Alcohol dehydrogenase (butanol), EC 1.1.1.-
   Butanol + NAD+ <-> Butanal + H+ + NADH  (cytosol)
   Genes: k141_1450_104 or k141_1574_76

93. Aldehyde dehydrogenase (butanal, NAD)
   Butanal + H2O + NAD+ -> Butyrate (n-C4:0) + 2 H+ + NADH  (cytosol)
   Genes: k141_641_40

94. Acetyl-CoA:butyrate-CoA transferase, EC 2.8.3.8
   Acetyl-CoA + Butyrate (n-C4:0) -> Acetate + Butanoyl-CoA  (cytosol)
   Genes: k141_1622_30 and k141_1622_31

95. Aldehyde dehydrogenase (phenylacetaldehyde, NAD), EC 1.2.1.39, 1.2.1.5
   H2O + NAD+ + Phenylacetaldehyde <-> 2 H+ + NADH + Phenylacetic acid  (cytosol)
   Genes: k141_1188_189 or k141_1450_105 or k141_1574_142 or k141_1974_21 or k141_2383_124 or k141_641_40

96. Aldehyde dehydrogenase (propanal, NADP)
   H2O + NADP+ + Propanal -> 2 H+ + NADPH + Propionate (n-C3:0)  (cytosol)
   Genes: k141_1450_105 or k141_1971_401 or k141_2383_31

97. Allose kinase, EC 2.7.1.55
   D-Allose + ATP -> ADP + D-Allose 6-phosphate + H+  (cytosol)
   Genes: k141_850_81

98. Allose 6-phosphate isomerase, EC 5.3.1.6
   D-Allose 6-phosphate <-> Allulose 6-phosphate  (cytosol)
   Genes: k141_850_87

99. Allantoate amidohydrolase, EC 3.5.3.9
   Allantoate + 2 H2O + 2 H+ -> CO2 + 2 Ammonium + (-)-Ureidoglycolate  (cytosol)
   Genes: k141_2189_23 or k141_2189_24

100. Altronate hydrolase, EC 4.2.1.7
   D-Altronate -> 2-Dehydro-3-deoxy-D-gluconate + H2O  (cytosol)
   Genes: k141_1971_479

101. 2-dehydro-3-deoxygluconokinase, EC 2.7.1.178, 2.7.1.45
   2-Dehydro-3-deoxy-D-gluconate + ATP -> 2-Dehydro-3-deoxy-D-gluconate 6-phosphate + ADP + H+  (cytosol)
   Genes: k141_1450_174 or k141_1622_153 or k141_2036_5

102. L-fucose isomerase, EC 5.3.1.3
   D Arabinose <-> D-Ribulose  (cytosol)
   Genes: k141_1971_148

103. L-arabinose isomerase, EC 5.3.1.4, 5.3.1.5
   L-Arabinose <-> L-Ribulose  (cytosol)
   Genes: k141_2383_238

104. L-ribulokinase (L-ribulose), EC 2.7.1.16
   ATP + L-Ribulose -> ADP + H+ + L-Ribulose 5-phosphate  (cytosol)
   Genes: k141_2383_239 or k141_719_36

105. L-ribulose-phosphate 4-epimerase, EC 5.1.3.4
   L-Ribulose 5-phosphate <-> D-Xylulose 5-phosphate  (cytosol)
   Genes: k141_1450_111 or k141_2383_237 or k141_270_153 or k141_850_192

106. L-ascorbate 6-phosphate lactonase, EC 3.1.1.-
   L-ascorbate-6-phosphate + H2O -> 3-keto-L-gulonate-6-phosphate + H+  (cytosol)
   Genes: k141_850_186

107. 3-keto-L-gulonate 6-phosphate decarboxylase, EC 4.1.1.85
   3-keto-L-gulonate-6-phosphate + H+ -> CO2 + L-Xylulose 5-phosphate  (cytosol)
   Genes: k141_1450_113 or k141_850_190

108. L-xylulose 5-phosphate 3-epimerase, EC 5.-.-.-, 5.1.3.22
   L-Xylulose 5-phosphate -> L-Ribulose 5-phosphate  (cytosol)
   Genes: k141_1450_112 or k141_850_191

109. 6-phospho-beta-glucosidase
   6-Phospho-beta-D-glucosyl-(1,4)-D-glucose + H2O -> D-Glucose 6-phosphate + D-Glucose  (cytosol)
   Genes: k141_1971_260 or k141_1971_59 or k141_629_236

110. 3,5-cyclic-nucleotide phosphodiesterase
   Cyclic diguanosine monophosphate + H2O -> 5-Phosphoguanylyl(3->5)guanosine + H+  (cytosol)
   Genes: k141_1188_238 or k141_1450_166 or k141_1450_175 or k141_1574_127 or k141_1622_168 or k141_1622_32 or k141_629_139 or k141_641_37 or k141_98_5

111. Cinnamate dioxygenase, EC 1.14.12.19
   Trans-Cinnamate + H+ + NADH + O2 -> Cis-3-(3-carboxyethenyl)-3,5-cyclohexadiene-1,2-diol + NAD+  (cytosol)
   Genes: k141_1188_277 and k141_1188_278 and k141_1188_279 and k141_1188_281

112. 2,3-dihydroxycinnamate dehydrogenase, EC 1.3.1.87
   Cis-3-(3-carboxyethenyl)-3,5-cyclohexadiene-1,2-diol + NAD+ -> 2,3-dihydroxicinnamic acid + H+ + NADH  (cytosol)
   Genes: k141_1188_280

113. Cytidine hydrolase, EC 3.2.2.3, 3.2.2.8
   Cytidine + H2O -> Cytosine + D-Ribose  (cytosol)
   Genes: k141_1622_88 or k141_2383_206 or k141_827_81

114. 2,3-diaminopropionate amonnia lyase, EC 4.3.1.15
   2,3-diaminopropionate + H2O + H+ -> 2 Ammonium + Pyruvate  (cytosol)
   Genes: k141_1971_230

115. Diacetylchitobiose-6-phosphate hydrolase
   Diacetylchitobiose-6-phosphate + H2O -> N-Acetyl-D-glucosamine 6-phosphate + N-Acetyl-D-glucosamine  (cytosol)
   Genes: k141_629_236

116. 2,5-diketo-D-gluconate reductase
   2,5-diketo-D-gluconate + H+ + NADPH -> 2-Dehydro-L-gulonate + NADP+  (cytosol)
   Genes: k141_1117_1 or k141_1971_402

117. 2-Dehydro-L-gulonate reductase to gluconate (NADH)
   2-Dehydro-L-gulonate + H+ + NADH -> D-Gluconate + NAD+  (cytosol)
   Genes: k141_1450_141

118. 2-Dehydro-L-gulonate reductase to gluconate (NADPH)
   2-Dehydro-L-gulonate + H+ + NADPH -> D-Gluconate + NADP+  (cytosol)
   Genes: k141_1450_141

119. 2-dehydro-L-gulonate reductase (NADH)
   2-Dehydro-L-gulonate + H+ + NADH -> L-Idonate + NAD+  (cytosol)
   Genes: k141_1450_141

120. 2-dehydro-L-gulonate reductase (NADPH)
   2-Dehydro-L-gulonate + H+ + NADPH -> L-Idonate + NADP+  (cytosol)
   Genes: k141_1450_141

121. 2,5-diketo-D-gluconate reductase (NADH)
   2,5-diketo-D-gluconate + H+ + NADH -> 5-Dehydro-D-gluconate + NAD+  (cytosol)
   Genes: k141_1450_141

122. 2,5-diketo-D-gluconate reductase (NADPH), EC 1.1.1.215
   2,5-diketo-D-gluconate + H+ + NADPH -> 5-Dehydro-D-gluconate + NADP+  (cytosol)
   Genes: k141_1450_141

123. Deoxyribokinase, EC 2.7.1.15
   ATP + Deoxyribose -> 2-Deoxy-D-ribose 5-phosphate + ADP + H+  (cytosol)
   Genes: k141_2036_5 or k141_706_6 or k141_811_14

124. Deoxyribose-phosphate aldolase, EC 4.1.2.4
   2-Deoxy-D-ribose 5-phosphate -> Acetaldehyde + Glyceraldehyde 3-phosphate  (cytosol)
   Genes: k141_2383_152

125. Phosphopentomutase 2 (deoxyribose), EC 5.4.2.7
   2-Deoxy-D-ribose 1-phosphate <-> 2-Deoxy-D-ribose 5-phosphate  (cytosol)
   Genes: k141_2383_154

126. D(-)-tartrate dehydratase, EC 4.2.1.81
   D-tartrate -> H2O + Oxaloacetate  (cytosol)
   Genes: k141_1971_110 or k141_629_358 or k141_850_119

127. D-fructose 1-phosphate phosphatase
   D-Fructose 1-phosphate + H2O -> D-Fructose + Phosphate  (cytosol)
   Genes: k141_1188_43 or k141_1971_36 or k141_2036_60 or k141_928_67

128. L-fucose isomerase, EC 5.3.1.3
   L-Fucose <-> L-fuculose  (cytosol)
   Genes: k141_1971_148

129. L-fuculokinase, EC 2.7.1.51
   ATP + L-fuculose -> ADP + L-Fuculose 1-phosphate + H+  (cytosol)
   Genes: k141_1971_149

130. Beta-fructofuranosidase, EC 3.2.1.26
   H2O + Sucrose 6-phosphate -> D-Fructose + D-Glucose 6-phosphate  (cytosol)
   Genes: k141_1188_99

131. Fructose-1-phosphate kinase, EC 2.7.1.56
   ATP + D-Fructose 1-phosphate -> ADP + D-Fructose 1,6-bisphosphate + H+  (cytosol)
   Genes: k141_1622_82

132. Glycerol-2-phosphate phosphatase, EC 3.1.3.19
   Glycerol 2-phosphate + H2O -> Glycerol + Phosphate  (cytosol)
   Genes: k141_1188_272

133. Glycerol 2-phosphate phosphatase (periplasmic), EC 3.1.3.19
   Glycerol 2-phosphate + H2O -> Glycerol + Phosphate  (periplasm)
   Genes: k141_2357_113 or k141_850_50

134. Galactarate dehydratase, EC 4.2.1.42
   D-Galactarate -> 5-Dehydro-4-deoxy-D-glucarate + H2O  (cytosol)
   Genes: k141_1971_512 or k141_629_389

135. 5-dehydro-4-deoxyglucarate aldolase, EC 4.1.2.20
   5-Dehydro-4-deoxy-D-glucarate -> 2-Hydroxy-3-oxopropanoate + Pyruvate  (cytosol)
   Genes: k141_1971_510

136. Hydroxypyruvate isomerase, EC 5.3.1.22
   Hydroxypyruvate <-> 2-Hydroxy-3-oxopropanoate  (cytosol)
   Genes: k141_2189_17

137. Tartronate semialdehyde reductase, EC 1.1.1.60
   2-Hydroxy-3-oxopropanoate + H+ + NADH <-> (R)-Glycerate + NAD+  (cytosol)
   Genes: k141_1971_509 or k141_2189_18

138. L-galactonate oxidoreductase, EC 1.1.1.
   L-Galactonate + NAD+ -> H+ + NADH + D-Tagaturonate  (cytosol)
   Genes: k141_2383_130

139. Glucuronate isomerase (D-galacturonate), EC 5.3.1.12
   D-Galacturonate <-> D-Tagaturonate  (cytosol)
   Genes: k141_1971_480

140. Tagaturonate reductase, EC 1.1.1.58
   D-Altronate + NAD+ <-> H+ + NADH + D-Tagaturonate  (cytosol)
   Genes: k141_719_26

141. Galactonate dehydratase, EC 4.2.1.140, 4.2.1.6
   D-Galactonate -> 2-Dehydro-3-deoxy-D-galactonate + H2O  (cytosol)
   Genes: k141_2036_65

142. 2-dehydro-3-deoxygalactonokinase, EC 2.7.1.178, 2.7.1.58
   2-Dehydro-3-deoxy-D-galactonate + ATP -> 2-Dehydro-3-deoxy-D-galactonate 6-phosphate + ADP + H+  (cytosol)
   Genes: k141_2036_63

143. Aldose-1-epimerase, EC 5.1.3.3
   Beta D-Galactose -> D-Galactose  (periplasm)
   Genes: k141_705_8

144. A-galactosidase (melibiose), EC 3.2.1.22
   H2O + Melibiose -> D-Galactose + D-Glucose  (cytosol)
   Genes: k141_2357_94 or k141_850_116 or k141_928_71

145. Galactokinase, EC 2.7.1.6
   ATP + D-Galactose <-> ADP + Alpha-D-Galactose 1-phosphate + H+  (cytosol)
   Genes: k141_1622_204 or k141_705_9

146. Glucarate dehydratase, EC 4.2.1.40
   D-Glucarate -> 5-Dehydro-4-deoxy-D-glucarate + H2O  (cytosol)
   Genes: k141_1971_133 or k141_1971_134

147. Galactitol-1-phosphate dehydrogenase, EC 1.1.1.251
   Galactitol 1-phosphate + NAD+ <-> H+ + NADH + D-Tagatose 6-phosphate  (cytosol)
   Genes: k141_1450_78 or k141_1622_162 or k141_629_390 or k141_850_45

148. Phosphofructokinase, EC 2.7.1.11, 2.7.1.144, 2.7.1.56
   ATP + D-Tagatose 6-phosphate -> ADP + H+ + D-Tagatose 1,6-biphosphate  (cytosol)
   Genes: k141_1622_158 or k141_629_247 or k141_811_47 or (k141_1084_2 and k141_1318_2)

149. Glycolate oxidase
   Glycolate + Ubiquinone-8 -> Glyoxylate + Ubiquinol-8  (cytosol)
   Genes: k141_1971_365 or (k141_1971_363 and k141_1971_364 and k141_1971_365)

150. Glycolate oxidase
   Glycolate + Menaquinone 8 -> Glyoxylate + Menaquinol 8  (cytosol)
   Genes: k141_1971_365 or (k141_1971_363 and k141_1971_364 and k141_1971_365)

151. Glycolate oxidase
   2-Demethylmenaquinone 8 + Glycolate -> 2-Demethylmenaquinol 8 + Glyoxylate  (cytosol)
   Genes: k141_1971_365 or (k141_1971_363 and k141_1971_364 and k141_1971_365)

152. 3-phosphohydroxypyruvate phosphatase
   3-Phosphohydroxypyruvate + H2O -> Hydroxypyruvate + Phosphate  (cytosol)
   Genes: k141_629_159

153. Hydroxypyruvate reductase (NADH), EC 1.1.1.26, 1.1.1.29, 1.1.1.81
   H+ + Hydroxypyruvate + NADH -> (R)-Glycerate + NAD+  (cytosol)
   Genes: k141_123_7 or k141_1450_141 or k141_1971_270 or k141_1974_65

154. Hydroxypyruvate reductase (NADPH), EC 1.1.1.79, 1.1.1.81
   H+ + Hydroxypyruvate + NADPH -> (R)-Glycerate + NADP+  (cytosol)
   Genes: k141_123_7 or k141_1450_141 or k141_1971_270

155. Myo-Inositol:oxygen oxidoreductase, EC 1.13.99.1
   Myo-Inositol + O2 <-> D-Glucuronate + H2O + H+  (cytosol)
   Genes: k141_270_43

156. Glucuronate isomerase (D-glucuronate), EC 5.3.1.12
   D-Glucuronate <-> D-Fructuronate  (cytosol)
   Genes: k141_1971_480

157. Mannonate oxidoreductase, EC 1.1.1.57
   D-Mannonate + NAD+ <-> D-Fructuronate + H+ + NADH  (cytosol)
   Genes: k141_2383_83 or k141_719_5

158. B-galactosidase, EC 3.2.1.108, 3.2.1.23
   H2O + Lactose -> D-Galactose + D-Glucose  (cytosol)
   Genes: k141_1622_117 or k141_1971_463 or k141_641_9

159. B-galactosidase, EC 3.2.1.108, 3.2.1.23
   H2O + Lactose -> D-Galactose + D-Glucose  (periplasm)
   Genes: k141_1622_117

160. Lyxose isomerase, EC 5.3.1.-
   L-Lyxose -> L-Xylulose  (cytosol)
   Genes: k141_811_34

161. L-xylulokinase, EC 2.7.1.53
   ATP + L-Xylulose -> ADP + H+ + L-Xylulose 5-phosphate  (cytosol)
   Genes: k141_1450_114 or k141_2383_239

162. Malate decarboxylating oxidoreductase (decarboxylating), EC 1.1.1.83
   D-Malate + NAD+ -> CO2 + NADH + Pyruvate  (cytosol)
   Genes: k141_629_172

163. 2-O-alpha-mannosyl-6-phosphate-D-glycerate hydrolase, EC 3.2.1.170
   H2O + 2(alpha-D-Mannosyl-6-phosphate)-D-glycerate -> (R)-Glycerate + D-Mannose 6-phosphate  (cytosol)

164. Mannose 6-phosphate phosphatase
   H2O + D-Mannose 6-phosphate -> D-Mannose + Phosphate  (cytosol)
   Genes: k141_1756_23 or k141_2036_60 or k141_629_243 or k141_928_67

165. Hexokinase (D-mannose:ATP), EC 2.7.1.1, 2.7.1.7
   ATP + D-Mannose -> ADP + H+ + D-Mannose 6-phosphate  (cytosol)
   Genes: k141_123_93 or k141_2357_102

166. Phosphomannomutase, EC 5.4.2.8
   D-Mannose 1-phosphate <-> D-Mannose 6-phosphate  (cytosol)
   Genes: k141_1622_201 or k141_1622_211 or k141_1709_91 or k141_527_1

167. 1-O-Methyl-Beta-D-glucuronidase
   H2O + 1-O-methyl-Beta-D-glucuronate -> D-Glucuronate + Methanol  (cytosol)
   Genes: k141_629_353

168. Alcohol dehydrogenase (methanol), EC 1.1.1.244
   Methanol + NAD+ <-> Formaldehyde + H+ + NADH  (cytosol)
   Genes: k141_1450_104 or k141_2357_134 or k141_629_238

169. D-mannonate hydrolyase, EC 4.2.1.8
   D-Mannonate -> 2-Dehydro-3-deoxy-D-gluconate + H2O  (cytosol)
   Genes: k141_2383_82

170. 2-Oxobutanoate formate lyase, EC 2.3.1.54
   2-Oxobutanoate + CoA -> Formate + Propanoyl-CoA  (cytosol)
   Genes: k141_1823_9 or k141_2109_36 or k141_811_85 or (k141_1971_500 and k141_2109_35) or (k141_2109_35 and k141_2109_36) or (k141_811_85 and k141_928_65) or (k141_1823_9 and k141_2109_35 and k141_2109_36)

171. Formyl-CoA Transferase, EC 2.8.3.16
   Formyl-CoA(4-) + Oxalate <-> Formate + Oxalyl-CoA  (cytosol)
   Genes: k141_1188_110

172. Oxalyl-CoA decarboxylase, EC 4.1.1.8
   H+ + Oxalyl-CoA -> CO2 + Formyl-CoA(4-)  (cytosol)
   Genes: k141_1188_109

173. Ring 1,2-phenylacetyl-CoA epoxidase (NADPH)
   H+ + NADPH + O2 + Phenylacetyl-CoA -> H2O + NADP+ + Ring 1,2-epoxyphenylacetyl-CoA  (cytosol)
   Genes: k141_928_11

174. Ring 1,2-epoxyphenylacetyl-CoA isomerase (oxepin-CoA forming)
   Ring 1,2-epoxyphenylacetyl-CoA <-> 2-oxepin-2(3H)-ylideneacetyl-CoA  (cytosol)
   Genes: k141_1188_15

175. Oxepin-CoA hydrolase/ 3-oxo-5,6-dehydrosuberyl-CoA semialdehyde dehydrogenase (NADP+)
   2-oxepin-2(3H)-ylideneacetyl-CoA + 2 H2O + NADP+ -> 3-oxo-5,6-dehydrosuberyl-CoA + 2 H+ + NADPH  (cytosol)

176. 3-oxo-5,6-dehydrosuberyl-CoA thiolase, EC 2.3.1.223
   3-oxo-5,6-dehydrosuberyl-CoA + CoA -> 2,3-dehydroadipyl-CoA + Acetyl-CoA  (cytosol)
   Genes: k141_1756_6 or (k141_1188_15 and k141_1756_6)

177. 2,3-dehydroadipyl-CoA hydratase, EC 4.2.1.17
   2,3-dehydroadipyl-CoA + H2O <-> (3S)-3-Hydroxyadipyl-CoA  (cytosol)
   Genes: k141_1188_90 or k141_1756_5 or k141_2383_213

178. Acetyl-CoA:acetoacetyl-CoA transferase, EC 2.8.3.8, 2.8.3.9
   Acetoacetate + Acetyl-CoA -> Acetoacetyl-CoA + Acetate  (cytosol)
   Genes: k141_629_276 or (k141_1622_30 and k141_1622_31)

179. Acetyl-CoA:hexanoate-CoA transferase, EC 2.8.3.8
   Acetyl-CoA + Hexanoate (n-C6:0) -> Acetate + Hexanoyl-CoA (n-C6:0CoA)  (cytosol)
   Genes: k141_1622_30 and k141_1622_31

180. Phytase (periplasm)
   6 H2O + Myo-Inositol hexakisphosphate -> Myo-Inositol + 6 Phosphate  (periplasm)
   Genes: k141_567_36

181. Propane-1,2-diol:NADP+ 1-oxidoreductase, EC 1.1.1
   H+ + D-Lactaldehyde + NADPH -> (R)-Propane-1,2-diol + NADP+  (cytosol)
   Genes: k141_1971_402 or k141_641_27

182. Phenylpropanoate Dioxygenase, EC 1.14.12.19
   H+ + NADH + O2 + Phenylpropanoate -> Cis-3-(3-carboxyethyl)-3,5-cyclohexadiene-1,2-diol + NAD+  (cytosol)
   Genes: k141_1188_277 and k141_1188_278 and k141_1188_279 and k141_1188_281

183. 2,3-dihydroxyphenylpropionate dehydrogenase, EC 1.3.1.87
   Cis-3-(3-carboxyethyl)-3,5-cyclohexadiene-1,2-diol + NAD+ -> 3-(2,3-Dihydroxyphenyl)propanoate + H+ + NADH  (cytosol)
   Genes: k141_1188_280

184. Ribose 5-phosphate phosphatase
   H2O + Alpha-D-Ribose 5-phosphate -> Phosphate + D-Ribose  (periplasm)
   Genes: k141_2357_113 or k141_850_50

185. L-rhamnose isomerase, EC 5.3.1.14
   L-Rhamnose <-> L-Rhamnulose  (cytosol)
   Genes: k141_811_34

186. Rhamnulokinase, EC 2.7.1.5
   ATP + L-Rhamnulose -> ADP + H+ + L-Rhamnulose 1-phosphate  (cytosol)
   Genes: k141_811_35

187. Ribulose-5-Phosphate Phosphatase
   H2O + D-Ribulose 5-phosphate -> Phosphate + D-Ribulose  (cytosol)
   Genes: k141_1188_43

188. Sucrose hydrolyzing enzyme, EC 2.4.1.10, 2.4.1.4, 2.4.1.9, 3.2.1.10, 3.2.1.20, 3.2.1.26, 3.2.1.48
   H2O + Sucrose -> D-Fructose + D-Glucose  (cytosol)
   Genes: k141_1188_99 or k141_2383_9

189. D Tagatose 1 phosphate kinase
   ATP + D-Tagatose-1-phosphate -> ADP + 3 H+ + D-Tagatose 1,6-biphosphate  (cytosol)
   Genes: k141_629_247

190. L(+)-tartrate dehydratase, EC 4.2.1.32
   L-tartrate -> H2O + Oxaloacetate  (cytosol)
   Genes: k141_1971_449 and k141_1971_450

191. Taurine dioxygenase, EC 1.14.11.17
   2-Oxoglutarate + O2 + Taurine -> Aminoacetaldehyde + CO2 + H+ + Sulfite + Succinate  (cytosol)
   Genes: k141_2357_125

192. Alpha,alpha-trehalase (periplasm), EC 3.2.1.28
   H2O + Trehalose -> 2 D-Glucose  (periplasm)
   Genes: k141_1574_33

193. UDP-N-acetyl-D-galactosamine pyrophosphohydrolase (periplasm), EC 3.6.1.45
   H2O + UDP-N-acetyl-D-galactosamine -> N-Acetyl-D-galactosamine 1-phosphate + 2 H+ + UMP  (periplasm)
   Genes: k141_2357_15

194. N-acetyl-D-galactosamine 1-phosphatase (periplasm), EC 3.1.3.10
   N-Acetyl-D-galactosamine 1-phosphate + H2O -> N-Acetyl-D-galactosamine + Phosphate  (periplasm)

195. UDP-N-acetyl-D-glucosamine pyrophosphohydrolase (periplasm), EC 3.6.1.45
   H2O + UDP-N-acetyl-D-glucosamine -> N-Acetyl-D-glucosamine 1-phosphate + 2 H+ + UMP  (periplasm)
   Genes: k141_2357_15

196. UDPgalactose pyrophosphohydrolase, EC 3.6.1.45
   H2O + UDPgalactose -> Alpha-D-Galactose 1-phosphate + 2 H+ + UMP  (periplasm)
   Genes: k141_2357_15

197. D-galactose 1-phosphatase, EC 3.1.3.94
   Alpha-D-Galactose 1-phosphate + H2O -> D-Galactose + Phosphate  (periplasm)
   Genes: k141_567_22

198. UDPglucose pyrophosphohydrolase, EC 3.6.1.45, 3.6.1.8, 3.6.1.9
   H2O + UDPglucose -> D-Glucose 1-phosphate + 2 H+ + UMP  (periplasm)
   Genes: k141_2357_15

199. UDP-D-glucuronate pyrophosphohydrolase (periplasm)
   H2O + UDP-D-glucuronate -> D-Glucuronate 1-phosphate + 2 H+ + UMP  (periplasm)
   Genes: k141_2357_15

200. Uridine hydrolase, EC 3.2.2.3
   H2O + Uridine -> D-Ribose + Uracil  (cytosol)
   Genes: k141_1622_88 or k141_2383_206 or k141_827_81

201. Acyl-CoA dehydrogenase (pentanoyl-CoA)
   FAD + Pentanoyl-CoA <-> FADH2 + Pent-2-enoyl-CoA  (cytosol)
   Genes: k141_1699_32 or k141_2048_2 or k141_2383_216

202. Xylose isomerase, EC 5.3.1.5
   D-Xylose <-> D-Xylulose  (cytosol)
   Genes: k141_1450_129

203. Xylulokinase, EC 2.7.1.17
   ATP + D-Xylulose -> ADP + H+ + D-Xylulose 5-phosphate  (cytosol)
   Genes: k141_1450_130 or k141_2383_239

204. Gamma-glutamyl-gamma aminobutyric acid dehydrogenase, EC 1.2.1.-
   Gamma-glutamyl-gamma-butyraldehyde + H2O + NADP+ <-> Gamma-glutamyl-gamma aminobutyric acid + 2 H+ + NADPH  (cytosol)
   Genes: k141_1574_142

205. Gamma-glutamyl-gamma-aminobutyric acid hydrolase, EC 3.5.1.94
   Gamma-glutamyl-gamma aminobutyric acid + H2O -> 4-Aminobutanoate + L-Glutamate  (cytosol)
   Genes: k141_1574_140

206. Gamma glutamyl putrescine synthase, EC 6.3.1.11
   ATP + L-Glutamate + Putrescine -> ADP + Gamma-glutamyl-putrescine + H+ + Phosphate  (cytosol)
   Genes: k141_1574_139

207. Gamma glutamyl putrescine oxidase
   Gamma-glutamyl-putrescine + H2O + O2 -> Gamma-glutamyl-gamma-butyraldehyde + Hydrogen peroxide + Ammonium  (cytosol)
   Genes: k141_1574_143

Genes: k141_811_58, k141_1971_401, k141_1450_141, k141_2383_121, k141_641_6, k141_1971_118, k141_1971_186, k141_629_48, k141_1450_123, k141_1971_260, k141_1971_59, k141_629_236, k141_629_276, k141_1622_30, k141_1622_31, k141_641_18, k141_850_64, k141_1188_153, k141_1709_47, k141_1622_88, k141_2383_206, k141_827_81, k141_1709_128, k141_827_66, k141_1450_104, k141_2357_134, k141_629_238, k141_1188_284, k141_1450_105, k141_1574_76, k141_1709_20, k141_98_16, k141_1188_189, k141_1574_142, k141_1974_21, k141_2383_124, k141_641_40, k141_1971_6, k141_629_224, k141_1971_395, k141_2189_8, k141_2383_31, k141_1193_3, k141_1971_36, k141_2357_113, k141_850_81, k141_850_87, k141_2189_23, k141_2189_24, k141_850_82, k141_1971_479, k141_270_122, k141_1709_49, k141_1709_50, k141_1971_148, k141_2383_238, k141_850_186, k141_1188_238, k141_1450_166, k141_1450_175, k141_1574_127, k141_1622_168, k141_1622_32, k141_629_139, k141_641_37, k141_98_5, k141_1188_277, k141_1188_278, k141_1188_279, k141_1188_281, k141_1971_230, k141_2036_63, k141_1450_174, k141_1622_153, k141_2036_5, k141_2036_64, k141_1188_90, k141_1756_5, k141_2383_213, k141_1574_35, k141_1574_36, k141_1188_142, k141_1188_141, k141_1574_34, k141_1188_280, k141_641_5, k141_2383_120, k141_1622_3, k141_1117_1, k141_1971_402, k141_706_6, k141_811_14, k141_2383_152, k141_1971_110, k141_629_358, k141_850_119, k141_1188_43, k141_2036_60, k141_928_67, k141_1756_23, k141_1971_149, k141_1971_146, k141_850_192, k141_1188_99, k141_1188_110, k141_1622_82, k141_1188_272, k141_850_50, k141_1450_86, k141_827_68, k141_1709_122, k141_827_65, k141_567_22, k141_1971_512, k141_629_389, k141_2383_130, k141_2036_65, k141_1622_204, k141_705_9, k141_705_8, k141_2357_94, k141_850_116, k141_928_71, k141_629_243, k141_1574_140, k141_1574_143, k141_1574_139, k141_1971_510, k141_1971_133, k141_1971_134, k141_1450_78, k141_1622_162, k141_629_390, k141_850_45, k141_811_80, k141_827_131, k141_1971_365, k141_1971_363, k141_1971_364, k141_1971_120, k141_811_57, k141_1450_130, k141_270_97, k141_2036_42, k141_1971_480, k141_123_93, k141_2357_102, k141_1188_98, k141_1622_84, k141_641_4, k141_641_1, k141_2189_17, k141_629_159, k141_123_7, k141_1971_270, k141_1974_65, k141_270_43, k141_1450_113, k141_850_190, k141_1622_117, k141_1971_463, k141_641_9, k141_1974_48, k141_1971_145, k141_641_27, k141_811_34, k141_1450_97, k141_629_172, k141_1622_200, k141_1622_210, k141_629_357, k141_2383_83, k141_719_5, k141_2383_216, k141_641_19, k141_641_21, k141_850_4, k141_641_20, k141_629_353, k141_1574_117, k141_2383_291, k141_705_23, k141_2383_9, k141_811_8, k141_270_121, k141_1971_279, k141_1971_277, k141_2437_1, k141_2383_82, k141_1823_9, k141_2109_36, k141_811_85, k141_1971_500, k141_2109_35, k141_928_65, k141_1971_280, k141_641_3, k141_1188_109, k141_1756_6, k141_1188_15, k141_928_11, k141_1622_158, k141_629_247, k141_811_47, k141_1084_2, k141_1318_2, k141_1450_82, k141_1622_201, k141_1709_91, k141_2294_1, k141_527_1, k141_827_54, k141_567_36, k141_1622_211, k141_1188_46, k141_1971_501, k141_629_74, k141_2383_154, k141_270_159, k141_1188_197, k141_1188_47, k141_2383_239, k141_719_36, k141_1450_111, k141_2383_237, k141_270_153, k141_811_35, k141_811_33, k141_1971_48, k141_719_26, k141_1971_449, k141_1971_450, k141_2357_125, k141_1709_126, k141_1622_157, k141_1709_133, k141_629_75, k141_1450_181, k141_1574_33, k141_1971_509, k141_2189_18, k141_2357_15, k141_291_1, k141_299_2, k141_705_11, k141_744_10, k141_869_2, k141_996_2, k141_705_10, k141_1699_32, k141_2048_2, k141_1450_112, k141_850_191, k141_1450_129, k141_1450_114

Subsystem: Alternate Carbon Metabolism